Glycine and Serine Metabolism in Hydrogenovibrio halophilus DSM 12350
Subsystem of EMBL GEMs Hydrogenovibrio halophilus DSM 12350, a genome-scale metabolic model of Hydrogenovibrio halophilus DSM 12350. It holds 10 reactions and 9 genes.
The model file names no subsystems; reactions are grouped by the subsystem or pathway that their identifiers have in BiGG, VMH, KEGG or MetaCyc, so a group may be only a fragment of its pathway.

reaction | equation | compartment | EC | gene rule | PMID
D-serine dehydrogenase | Nicotinamide adenine dinucleotide phosphate + D-Serine ⇌ 2-Aminomalonate semialdehyde + H+ + Nicotinamide adenine dinucleotide phosphate - reduced | cytosol | - | WP_051453439.1 | -
L-serine dehydrogenase | Nicotinamide adenine dinucleotide phosphate + L-Serine ⇌ 2-Aminomalonate semialdehyde + H+ + Nicotinamide adenine dinucleotide phosphate - reduced | cytosol | 1.1.1.276 | WP_051453439.1 | -
Glycerate kinase | ATP + (R)-Glycerate → D-Glycerate 2-phosphate + ADP + H+ | cytosol | 2.7.1.31 | WP_024850932.1 | -
Phosphoglycerate dehydrogenase | 3-Phospho-D-glycerate + Nicotinamide adenine dinucleotide → 3-Phosphohydroxypyruvate + H+ + Nicotinamide adenine dinucleotide - reduced | cytosol | 1.1.1.95 | - | -
Phosphoserine transaminase | 3-Phosphohydroxypyruvate + L-Glutamate → 2-Oxoglutarate + O-Phospho-L-serine | cytosol | 2.6.1.52 | WP_024850635.1 or WP_024851080.1 | -
Phosphoserine phosphatase (L-serine) | H2O + O-Phospho-L-serine → Phosphate + L-Serine | cytosol | 3.1.3.3 | WP_024850481.1 or WP_024851673.1 | -
Glycine hydroxymethyltransferase, reversible | L-Serine + 5,6,7,8-Tetrahydrofolate ⇌ Glycine + H2O + 5,10-Methylenetetrahydrofolate | cytosol | 2.1.2.1 | WP_024851339.1 | -
Glycine C-acetyltransferase | Acetyl-CoA + Glycine ⇌ L-2-Amino-3-oxobutanoate + Coenzyme A | cytosol | 2.3.1.37 | - | -
L-serine deaminase | L-Serine → Ammonium + Pyruvate | cytosol | 4.3.1.19 | WP_024850965.1 or WP_024851631.1 | -
D-serine deaminase | D-Serine → Ammonium + Pyruvate | cytosol | 4.3.1.18 | WP_024850965.1 | -

Genes: WP_051453439.1, WP_024851339.1, WP_024850932.1, WP_024850635.1, WP_024851080.1, WP_024850481.1, WP_024851673.1, WP_024850965.1, WP_024851631.1